Model Exported from COBRA Toolbox (emilpaulitz/PCM): MetaCyc:adenosine ribonucleotides de novo biosynthesis
Organism: an organism or community that the file does not name
5 reactions and 4 genes.

- Aspartate + Inosine 5-Monophosphate + Guanosine triphosphate + 2.22742 prot_G00896 → Orthophosphate + 2 H+, proton + adenylo-succinate + Guanosine diphosphate in the chloroplast. IMP_L-Aspartate ligase (EC 6.3.4.4), encoded by ATBla_1_3G53010.
- adenylo-succinate + 1.83548 prot_G00081 → Adenosine 5-monophosphate + Fumarate in the chloroplast. N6-(1,2-dicarboxyethyl)AMP AMP-lyase (fumarate-forming) (EC 4.3.2.2), encoded by ATBla_1_1G41400.
- Adenosine 5-monophosphate + Adenosine 5-triphosphate + 0.0174127 prot_G01205 → 2 Adenosine 5-diphosphate in the chloroplast. ATP:AMP phosphotransferase (EC 2.7.4.3), encoded by ATBla_1_5G35610.
- 2 Adenosine 5-diphosphate + 0.0174127 prot_G01205 → Adenosine 5-monophosphate + Adenosine 5-triphosphate in the chloroplast. ATP:AMP phosphotransferase (reversible) (EC 2.7.4.3), encoded by ATBla_1_5G35610.
- adenylo-succinate + 1.85363 prot_G01068 → Adenosine 5-monophosphate + Fumarate in the chloroplast. N6-(1,2-dicarboxyethyl)AMP AMP-lyase (fumarate-forming) (EC 4.3.2.2), encoded by ATBla_1_4G25630.

Genes: ATBla_1_3G53010, ATBla_1_5G35610, ATBla_1_1G41400, ATBla_1_4G25630